AGORA2 Streptococcus pneumoniae GA44452: Fatty acid synthesis
Organism: Streptococcus pneumoniae GA44452
92 reactions and 3 genes.

1. 10-methyl-undecanoyl-ACPmalonyl-[acyl-carrier-protein] C-acyltransferase (decarboxylating) (3OAS10M11), EC 2.3.1.41
   10-methyl-undecanoyl-ACP + proton + Malonyl-[acyl-carrier protein] → 12-methyl-3-oxo-tridecanoyl-ACP + acyl carrier protein + Carbon dioxide  (cytosol)
   Genes: SPAR84_RS05495 and SPAR84_RS05520

2. 12-methyl-3-oxo-tridecanoyl-ACPNADP+ oxidoreductase (3OAR12M13), EC 1.1.1.100
   12-methyl-3-oxo-tridecanoyl-ACP + proton + Nicotinamide adenine dinucleotide phosphate - reduced ⇌ 12-methyl-3-hydroxy-tridecanoyl-ACP + Nicotinamide adenine dinucleotide phosphate  (cytosol)
   Genes: SPAR84_RS05515

3. 12-methyl-tridecanoyl-ACPmalonyl-[acyl-carrier-protein] C-acyltransferase (decarboxylating) (3OAS12M13), EC 2.3.1.41
   12-methyl-tridecanoyl-ACP + proton + Malonyl-[acyl-carrier protein] → 14-methyl-3-oxo-pentadecanoyl-ACP + acyl carrier protein + Carbon dioxide  (cytosol)
   Genes: SPAR84_RS05495 and SPAR84_RS05520

4. 14-methyl-3-oxo-pentadecanoyl-ACPNADP+ oxidoreductase (3OAR14M15), EC 1.1.1.100
   14-methyl-3-oxo-pentadecanoyl-ACP + proton + Nicotinamide adenine dinucleotide phosphate - reduced ⇌ 14-methyl-3-hydroxy-pentadecanoyl-ACP + Nicotinamide adenine dinucleotide phosphate  (cytosol)
   Genes: SPAR84_RS05515

5. 2-methylpropionyl-ACPmalonyl-[acyl-carrier-protein] C-acyltransferase (decarboxylating) (3OAS2M3), EC 2.3.1.41
   2-methylpropionyl-ACP,isobutyryl-ACP + proton + Malonyl-[acyl-carrier protein] → 4-methyl-3-oxo-pentanoyl-ACP + acyl carrier protein + Carbon dioxide  (cytosol)
   Genes: SPAR84_RS05520 and SPAR84_RS05495

6. 4-methyl-3-oxo-pentanoyl-ACPNADP+ oxidoreductase (3OAR4M5), EC 1.1.1.100
   4-methyl-3-oxo-pentanoyl-ACP + proton + Nicotinamide adenine dinucleotide phosphate - reduced ⇌ 4-methyl-3-hydroxy-pentanoyl-ACP + Nicotinamide adenine dinucleotide phosphate  (cytosol)
   Genes: SPAR84_RS05515

7. 3-methylbutanoyl-ACPmalonyl-[acyl-carrier-protein] C-acyltransferase (decarboxylating) (3OAS3M4), EC 2.3.1.41
   3-methylbutanoyl-ACP,isovaleryl-ACP + proton + Malonyl-[acyl-carrier protein] → 5-methyl-3-oxo-hexanoyl-ACP + acyl carrier protein + Carbon dioxide  (cytosol)
   Genes: SPAR84_RS05520 and SPAR84_RS05495

8. 5-methyl-3-oxo-hexanoyl-ACPNADP+ oxidoreductase (3OAR5M6), EC 1.1.1.100
   5-methyl-3-oxo-hexanoyl-ACP + proton + Nicotinamide adenine dinucleotide phosphate - reduced ⇌ 5-methyl-3-hydroxy-hexanoyl-ACP + Nicotinamide adenine dinucleotide phosphate  (cytosol)
   Genes: SPAR84_RS05515

9. 5-methyl-3-hydroxy-hexanoyl-ACP hydro-lyase (3HAD5M6), EC 4.2.1.59
   5-methyl-3-hydroxy-hexanoyl-ACP → 5-methyl-trans-hex-2-enoyl-ACP + Water  (cytosol)

10. 5mthex2eACP[c][e]:nad[c]P+ oxidoreductase (A-specific) (EAR5M6), EC 1.3.1.10
   5-methyl-trans-hex-2-enoyl-ACP + proton + Nicotinamide adenine dinucleotide phosphate - reduced → 5-methyl-hexanoyl-ACP + Nicotinamide adenine dinucleotide phosphate  (cytosol)

11. 5-methyl-hexanoyl-ACPmalonyl-[acyl-carrier-protein] C-acyltransferase (decarboxylating) (3OAS5M6), EC 2.3.1.41
   5-methyl-hexanoyl-ACP + proton + Malonyl-[acyl-carrier protein] → 7-methyl-3-oxo-octanoyl-ACP + acyl carrier protein + Carbon dioxide  (cytosol)
   Genes: SPAR84_RS05495 and SPAR84_RS05520

12. 7-methyl-3-oxo-octanoyl-ACPNADP+ oxidoreductase (3OAR7M8), EC 1.1.1.100
   7-methyl-3-oxo-octanoyl-ACP + proton + Nicotinamide adenine dinucleotide phosphate - reduced ⇌ 7-methyl-3-hydroxy-octanoyl-ACP + Nicotinamide adenine dinucleotide phosphate  (cytosol)
   Genes: SPAR84_RS05515

13. 7-methyl-3-hydroxy-octanoyl-ACP hydro-lyase (3HAD7M8), EC 4.2.1.59
   7-methyl-3-hydroxy-octanoyl-ACP → 7-methyl-trans-oct-2-enoyl-ACP + Water  (cytosol)

14. 7mtoct2eACP[c][e]:nad[c]P+ oxidoreductase (A-specific) (EAR7M8), EC 1.3.1.10
   7-methyl-trans-oct-2-enoyl-ACP + proton + Nicotinamide adenine dinucleotide phosphate - reduced → 7-methyl-octanoyl-ACP + Nicotinamide adenine dinucleotide phosphate  (cytosol)

15. 7-methyl-octanoyl-ACPmalonyl-[acyl-carrier-protein] C-acyltransferase (decarboxylating) (3OAS7M8), EC 2.3.1.41
   7-methyl-octanoyl-ACP + proton + Malonyl-[acyl-carrier protein] → 9-methyl-3-oxo-decanoyl-ACP + acyl carrier protein + Carbon dioxide  (cytosol)
   Genes: SPAR84_RS05520 and SPAR84_RS05495

16. 9-methyl-3-oxo-decanoyl-ACPNADP+ oxidoreductase (3OAR9M10), EC 1.1.1.100
   9-methyl-3-oxo-decanoyl-ACP + proton + Nicotinamide adenine dinucleotide phosphate - reduced ⇌ 9-methyl-3-hydroxy-decanoyl-ACP + Nicotinamide adenine dinucleotide phosphate  (cytosol)
   Genes: SPAR84_RS05515

17. 9-methyl-3-hydroxy-decanoyl-ACP hydro-lyase (3HAD9M10), EC 4.2.1.59
   9-methyl-3-hydroxy-decanoyl-ACP → 9-methyl-trans-dec-2-enoyl-ACP + Water  (cytosol)

18. 9-methyl-trans-dec-2-enoyl-ACPNAD+ oxidoreductase (A-specific) (EAR9M10x), EC 1.3.1.9
   9-methyl-trans-dec-2-enoyl-ACP + proton + Nicotinamide adenine dinucleotide - reduced → 9-methyl-decanoyl-ACP + Nicotinamide adenine dinucleotide  (cytosol)

19. 9-methyl-decanoyl-ACPmalonyl-[acyl-carrier-protein] C-acyltransferase (decarboxylating) (3OAS9M10), EC 2.3.1.41
   9-methyl-decanoyl-ACP + proton + Malonyl-[acyl-carrier protein] → 11-methyl-3-oxo-dodecanoyl-ACP + acyl carrier protein + Carbon dioxide  (cytosol)
   Genes: SPAR84_RS05520 and SPAR84_RS05495

20. 11-methyl-3-oxo-dodecanoyl-ACPNADP+ oxidoreductase (3OAR11M12), EC 1.1.1.100
   11-methyl-3-oxo-dodecanoyl-ACP + proton + Nicotinamide adenine dinucleotide phosphate - reduced ⇌ 11-methyl-3-hydroxy-dodecanoyl-ACP + Nicotinamide adenine dinucleotide phosphate  (cytosol)
   Genes: SPAR84_RS05515

21. 11-methyl-3-hydroxy-dodecanoyl-ACP hydro-lyase (3HAD11M12), EC 4.2.1.59
   11-methyl-3-hydroxy-dodecanoyl-ACP → 11-methyl-trans-dodec-2-enoyl-ACP + Water  (cytosol)

22. 11-methyl-trans-dodec-2-enoyl-ACPNAD+ oxidoreductase (A-specific) (EAR11M12x), EC 1.3.1.9
   11-methyl-trans-dodec-2-enoyl-ACP + proton + Nicotinamide adenine dinucleotide - reduced → 11-methyl-dodecanoyl-ACP + Nicotinamide adenine dinucleotide  (cytosol)

23. 11-methyl-dodecanoyl-ACPmalonyl-[acyl-carrier-protein] C-acyltransferase (decarboxylating) (3OAS11M12), EC 2.3.1.41
   11-methyl-dodecanoyl-ACP + proton + Malonyl-[acyl-carrier protein] → 13-methyl-3-oxo-tetra-decanoyl-ACP + acyl carrier protein + Carbon dioxide  (cytosol)
   Genes: SPAR84_RS05520 and SPAR84_RS05495

24. 13-methyl-3-oxo-tetra-decanoyl-ACPNADP+ oxidoreductase (3OAR13M14), EC 1.1.1.100
   13-methyl-3-oxo-tetra-decanoyl-ACP + proton + Nicotinamide adenine dinucleotide phosphate - reduced ⇌ 13-methyl-3-hydroxy-tetra-decanoyl-ACP + Nicotinamide adenine dinucleotide phosphate  (cytosol)
   Genes: SPAR84_RS05515

25. 13-methyl-3-hydroxy-tetra-decanoyl-ACP hydro-lyase (3HAD13M14), EC 4.2.1.59
   13-methyl-3-hydroxy-tetra-decanoyl-ACP → 13-methyl-trans-tetra-dec-2-enoyl-ACP + Water  (cytosol)

26. 13-methyl-trans-tetra-dec-2-enoyl-ACPNAD+ oxidoreductase (A-specific) (EAR13M14x), EC 1.3.1.9
   13-methyl-trans-tetra-dec-2-enoyl-ACP + proton + Nicotinamide adenine dinucleotide - reduced → 13-methyl-tetra-decanoyl-ACP + Nicotinamide adenine dinucleotide  (cytosol)

27. 13-methyl-tetra-decanoyl-ACPmalonyl-[acyl-carrier-protein] C-acyltransferase (decarboxylating) (3OAS13M14), EC 2.3.1.41
   13-methyl-tetra-decanoyl-ACP + proton + Malonyl-[acyl-carrier protein] → 15-methyl-3-oxo-hexa-decanoyl-ACP + acyl carrier protein + Carbon dioxide  (cytosol)
   Genes: SPAR84_RS05495 and SPAR84_RS05520

28. 15-methyl-3-oxo-hexa-decanoyl-ACPNADP+ oxidoreductase (3OAR15M16), EC 1.1.1.100
   15-methyl-3-oxo-hexa-decanoyl-ACP + proton + Nicotinamide adenine dinucleotide phosphate - reduced ⇌ 15-methyl-3-hydroxy-hexa-decanoyl-ACP + Nicotinamide adenine dinucleotide phosphate  (cytosol)
   Genes: SPAR84_RS05515

29. 15-methyl-3-hydroxy-hexa-decanoyl-ACP hydro-lyase (3HAD15M16), EC 4.2.1.59
   15-methyl-3-hydroxy-hexa-decanoyl-ACP → 15-methyl-trans-hexa-dec-2-enoyl-ACP + Water  (cytosol)

30. 15mtpalm2eACP[c][e]:nad[c]P+ oxidoreductase (A-specific) (EAR15M16), EC 1.3.1.10
   15-methyl-trans-hexa-dec-2-enoyl-ACP + proton + Nicotinamide adenine dinucleotide phosphate - reduced → 15-methyl-hexa-decanoyl-ACP + Nicotinamide adenine dinucleotide phosphate  (cytosol)

31. 4-methyl-3-oxo-hexanoyl-ACPmalonyl-[acyl-carrier-protein] C-acyltransferase (decarboxylating) (3OAS4M3O6), EC 2.3.1.41
   2-methylbutanoyl-ACP,2-methylbutyryl-ACP + proton + Malonyl-[acyl-carrier protein] → 4-methyl-3-oxo-hexanoyl-ACP + acyl carrier protein + Carbon dioxide  (cytosol)
   Genes: SPAR84_RS05495 and SPAR84_RS05520

32. 4-methyl-3-oxo-hexanoyl-ACPNADP+ oxidoreductase (3OAR4M6), EC 1.1.1.100
   4-methyl-3-oxo-hexanoyl-ACP + proton + Nicotinamide adenine dinucleotide phosphate - reduced ⇌ 4-methyl-3-hydroxy-hexanoyl-ACP + Nicotinamide adenine dinucleotide phosphate  (cytosol)
   Genes: SPAR84_RS05515

33. 4-methyl-3-hydroxy-hexanoyl-ACP hydro-lyase (3HAD4M6), EC 4.2.1.59
   4-methyl-3-hydroxy-hexanoyl-ACP → 4-methyl-trans-hex-2-enoyl-ACP + Water  (cytosol)

34. 4mthex2eACP[c][e]:nad[c]P+ oxidoreductase (A-specific) (EAR4M6), EC 1.3.1.10
   4-methyl-trans-hex-2-enoyl-ACP + proton + Nicotinamide adenine dinucleotide phosphate - reduced → 4-methyl-hexanoyl-ACP + Nicotinamide adenine dinucleotide phosphate  (cytosol)

35. 4-methyl-hexanoyl-ACPmalonyl-[acyl-carrier-protein] C-acyltransferase (decarboxylating) (3OAS4M6), EC 2.3.1.41
   4-methyl-hexanoyl-ACP + proton + Malonyl-[acyl-carrier protein] → 6-methyl-3-oxo-octanoyl-ACP + acyl carrier protein + Carbon dioxide  (cytosol)
   Genes: SPAR84_RS05495 and SPAR84_RS05520

36. 6-methyl-3-oxo-octanoyl-ACPNADP+ oxidoreductase (3OAR6M8), EC 1.1.1.100
   6-methyl-3-oxo-octanoyl-ACP + proton + Nicotinamide adenine dinucleotide phosphate - reduced ⇌ 6-methyl-3-hydroxy-octanoyl-ACP + Nicotinamide adenine dinucleotide phosphate  (cytosol)
   Genes: SPAR84_RS05515

37. 6-methyl-3-hydroxy-octanoyl-ACP hydro-lyase (3HAD6M8), EC 4.2.1.59
   6-methyl-3-hydroxy-octanoyl-ACP → 6-methyl-trans-oct-2-enoyl-ACP + Water  (cytosol)

38. 6-methyl-trans-oct-2-enoyl-ACPNAD+ oxidoreductase (A-specific) (EAR6M8x), EC 1.3.1.9
   6-methyl-trans-oct-2-enoyl-ACP + proton + Nicotinamide adenine dinucleotide - reduced → 6-methyl-octanoyl-ACP + Nicotinamide adenine dinucleotide  (cytosol)

39. 6-methyl-octanoyl-ACPmalonyl-[acyl-carrier-protein] C-acyltransferase (decarboxylating) (3OAS6M8), EC 2.3.1.41
   6-methyl-octanoyl-ACP + proton + Malonyl-[acyl-carrier protein] → 8-methyl-3-oxo-decanoyl-ACP + acyl carrier protein + Carbon dioxide  (cytosol)
   Genes: SPAR84_RS05520 and SPAR84_RS05495

40. 8-methyl-3-oxo-decanoyl-ACPNADP+ oxidoreductase (3OAR8M10), EC 1.1.1.100
   8-methyl-3-oxo-decanoyl-ACP + proton + Nicotinamide adenine dinucleotide phosphate - reduced ⇌ 8-methyl-3-hydroxy-decanoyl-ACP + Nicotinamide adenine dinucleotide phosphate  (cytosol)
   Genes: SPAR84_RS05515

41. 8-methyl-3-hydroxy-decanoyl-ACP hydro-lyase (3HAD8M10), EC 4.2.1.59
   8-methyl-3-hydroxy-decanoyl-ACP → 8-methyl-trans-dec-2-enoyl-ACP + Water  (cytosol)

42. 8-methyl-trans-dec-2-enoyl-ACPNAD+ oxidoreductase (A-specific) (EAR8M10x), EC 1.3.1.9
   8-methyl-trans-dec-2-enoyl-ACP + proton + Nicotinamide adenine dinucleotide - reduced → 8-methyl-decanoyl-ACP + Nicotinamide adenine dinucleotide  (cytosol)

43. 8-methyl-decanoyl-ACPmalonyl-[acyl-carrier-protein] C-acyltransferase (decarboxylating) (3OAS8M10), EC 2.3.1.41
   8-methyl-decanoyl-ACP + proton + Malonyl-[acyl-carrier protein] → 10-methyl-3-oxo-dodecanoyl-ACP + acyl carrier protein + Carbon dioxide  (cytosol)
   Genes: SPAR84_RS05520 and SPAR84_RS05495

44. 10-methyl-3-oxo-dodecanoyl-ACPNADP+ oxidoreductase (3OAR10M12), EC 1.1.1.100
   10-methyl-3-oxo-dodecanoyl-ACP + proton + Nicotinamide adenine dinucleotide phosphate - reduced ⇌ 10-methyl-3-hydroxy-dodecanoyl-ACP + Nicotinamide adenine dinucleotide phosphate  (cytosol)
   Genes: SPAR84_RS05515

45. 10-methyl-3-hydroxy-dodecanoyl-ACP hydro-lyase (3HAD10M12), EC 4.2.1.59
   10-methyl-3-hydroxy-dodecanoyl-ACP → 10-methyl-trans-dodec-2-enoyl-ACP + Water  (cytosol)

46. 10mtddec2eACP[c][e]:nad[c]P+ oxidoreductase (A-specific) (EAR10M12), EC 1.3.1.10
   10-methyl-trans-dodec-2-enoyl-ACP + proton + Nicotinamide adenine dinucleotide phosphate - reduced → 10-methyl-dodecanoyl-ACP + Nicotinamide adenine dinucleotide phosphate  (cytosol)

47. 10-methyl-dodecanoyl-ACPmalonyl-[acyl-carrier-protein] C-acyltransferase (decarboxylating) (3OAS10M12), EC 2.3.1.41
   10-methyl-dodecanoyl-ACP + proton + Malonyl-[acyl-carrier protein] → 12-methyl-3-oxo-tetra-decanoyl-ACP + acyl carrier protein + Carbon dioxide  (cytosol)
   Genes: SPAR84_RS05520 and SPAR84_RS05495

48. 12-methyl-3-oxo-tetra-decanoyl-ACPNADP+ oxidoreductase (3OAR12M14), EC 1.1.1.100
   12-methyl-3-oxo-tetra-decanoyl-ACP + proton + Nicotinamide adenine dinucleotide phosphate - reduced ⇌ 12-methyl-3-hydroxy-tetra-decanoyl-ACP + Nicotinamide adenine dinucleotide phosphate  (cytosol)
   Genes: SPAR84_RS05515

49. 12-methyl-3-hydroxy-tetra-decanoyl-ACP hydro-lyase (3HAD12M14), EC 4.2.1.59
   12-methyl-3-hydroxy-tetra-decanoyl-ACP → 12-methyl-trans-tetra-dec-2-enoyl-ACP + Water  (cytosol)

50. 12-methyl-trans-tetra-dec-2-enoyl-ACPNAD+ oxidoreductase (A-specific) (EAR12M14x), EC 1.3.1.9
   12-methyl-trans-tetra-dec-2-enoyl-ACP + proton + Nicotinamide adenine dinucleotide - reduced → 12-methyl-tetra-decanoyl-ACP + Nicotinamide adenine dinucleotide  (cytosol)

51. 12-methyl-tetra-decanoyl-ACPmalonyl-[acyl-carrier-protein] C-acyltransferase (decarboxylating) (3OAS12M14), EC 2.3.1.41
   12-methyl-tetra-decanoyl-ACP + proton + Malonyl-[acyl-carrier protein] → 14-methyl-3-oxo-hexa-decanoyl-ACP + acyl carrier protein + Carbon dioxide  (cytosol)
   Genes: SPAR84_RS05520 and SPAR84_RS05495

52. 14-methyl-3-oxo-hexa-decanoyl-ACPNADP+ oxidoreductase (3OAR14M16), EC 1.1.1.100
   14-methyl-3-oxo-hexa-decanoyl-ACP + proton + Nicotinamide adenine dinucleotide phosphate - reduced ⇌ 14-methyl-3-hydroxy-hexa-decanoyl-ACP + Nicotinamide adenine dinucleotide phosphate  (cytosol)
   Genes: SPAR84_RS05515

53. 14-methyl-3-hydroxy-hexa-decanoyl-ACP hydro-lyase (3HAD14M16), EC 4.2.1.59
   14-methyl-3-hydroxy-hexa-decanoyl-ACP → 14-methyl-trans-hexa-dec-2-enoyl-ACP + Water  (cytosol)

54. 14mtpalm2eACP[c][e]:nad[c]P+ oxidoreductase (A-specific) (EAR14M16), EC 1.3.1.10
   14-methyl-trans-hexa-dec-2-enoyl-ACP + proton + Nicotinamide adenine dinucleotide phosphate - reduced → 14-methyl-hexa-decanoyl-ACP + Nicotinamide adenine dinucleotide phosphate  (cytosol)

55. 4-methyl-pentanoyl-ACPmalonyl-[acyl-carrier-protein] C-acyltransferase (decarboxylating) (3OAS4M5), EC 2.3.1.41
   4-methyl-pentanoyl-ACP + proton + Malonyl-[acyl-carrier protein] → 6-methyl-3-oxo-heptanoyl-ACP + acyl carrier protein + Carbon dioxide  (cytosol)
   Genes: SPAR84_RS05520 and SPAR84_RS05495

56. 6-methyl-3-oxo-heptanoyl-ACPNADP+ oxidoreductase (3OAR6M7), EC 1.1.1.100
   6-methyl-3-oxo-heptanoyl-ACP + proton + Nicotinamide adenine dinucleotide phosphate - reduced ⇌ 6-methyl-3-hydroxy-heptanoyl-ACP + Nicotinamide adenine dinucleotide phosphate  (cytosol)
   Genes: SPAR84_RS05515

57. 6-methyl-heptanoyl-ACPmalonyl-[acyl-carrier-protein] C-acyltransferase (decarboxylating) (3OAS6M7), EC 2.3.1.41
   6-methyl-heptanoyl-ACP + proton + Malonyl-[acyl-carrier protein] → 8-methyl-3-oxo-nonanoyl-ACP + acyl carrier protein + Carbon dioxide  (cytosol)
   Genes: SPAR84_RS05495 and SPAR84_RS05520

58. 8-methyl-3-oxo-nonanoyl-ACPNADP+ oxidoreductase (3OAR8M9), EC 1.1.1.100
   8-methyl-3-oxo-nonanoyl-ACP + proton + Nicotinamide adenine dinucleotide phosphate - reduced ⇌ 8-methyl-3-hydroxy-nonanoyl-ACP + Nicotinamide adenine dinucleotide phosphate  (cytosol)
   Genes: SPAR84_RS05515

59. 8-methyl-nonanoyl-ACPmalonyl-[acyl-carrier-protein] C-acyltransferase (decarboxylating) (3OAS8M9), EC 2.3.1.41
   8-methyl-nonanoyl-ACP + proton + Malonyl-[acyl-carrier protein] → 10-methyl-3-oxo-undecanoyl-ACP + acyl carrier protein + Carbon dioxide  (cytosol)
   Genes: SPAR84_RS05520 and SPAR84_RS05495

60. 10-methyl-3-oxo-undecanoyl-ACPNADP+ oxidoreductase (3OAR10M11), EC 1.1.1.100
   10-methyl-3-oxo-undecanoyl-ACP + proton + Nicotinamide adenine dinucleotide phosphate - reduced ⇌ 10-methyl-3-hydroxy-undecanoyl-ACP + Nicotinamide adenine dinucleotide phosphate  (cytosol)
   Genes: SPAR84_RS05515

61. beta-ketoacyl-ACP synthase (KAS14), EC 2.3.1.41
   Acetyl-ACP + proton + Malonyl-[acyl-carrier protein] → acyl carrier protein + Acetoacetyl-ACP + Carbon dioxide  (cytosol)
   Genes: SPAR84_RS05495 and SPAR84_RS05520

62. 3-oxoacyl-[acyl-carrier-protein] reductase (n-C4:0) (3OAR40), EC 1.1.1.100
   Acetoacetyl-ACP + proton + Nicotinamide adenine dinucleotide phosphate - reduced ⇌ (3R)-3-Hydroxyacyl-[acyl-carrier protein] + Nicotinamide adenine dinucleotide phosphate  (cytosol)
   Genes: SPAR84_RS05515

63. 3-hydroxyacyl-[acyl-carrier-protein] dehydratase (n-C4:0) (3HAD40), EC 4.2.1.59
   (3R)-3-Hydroxyacyl-[acyl-carrier protein] → But-2-enoyl-[acyl-carrier protein] + Water  (cytosol)

64. enoyl-[acyl-carrier-protein] reductase (NADH) (n-C4:0) (EAR40x), EC 1.3.1.9
   But-2-enoyl-[acyl-carrier protein] + proton + Nicotinamide adenine dinucleotide - reduced → Butyryl-ACP (n-C4:0ACP) + Nicotinamide adenine dinucleotide  (cytosol)

65. 3-oxoacyl-[acyl-carrier-protein] synthase (n-C6:0) (3OAS60), EC 2.3.1.41
   Butyryl-ACP (n-C4:0ACP) + proton + Malonyl-[acyl-carrier protein] → 3-Oxohexanoyl-[acyl-carrier protein] + acyl carrier protein + Carbon dioxide  (cytosol)
   Genes: SPAR84_RS05520 and SPAR84_RS05495

66. 3-oxoacyl-[acyl-carrier-protein] reductase (n-C6:0) (3OAR60), EC 1.1.1.100
   3-Oxohexanoyl-[acyl-carrier protein] + proton + Nicotinamide adenine dinucleotide phosphate - reduced ⇌ (R)-3-Hydroxyhexanoyl-[acyl-carrier protein] + Nicotinamide adenine dinucleotide phosphate  (cytosol)
   Genes: SPAR84_RS05515

67. 3-hydroxyacyl-[acyl-carrier-protein] dehydratase (n-C6:0) (3HAD60), EC 4.2.1.59
   (R)-3-Hydroxyhexanoyl-[acyl-carrier protein] → Water + trans-Hex-2-enoyl-[acyl-carrier protein]  (cytosol)

68. enoyl-[acyl-carrier-protein] reductase (NADH) (n-C6:0) (EAR60x), EC 1.3.1.9
   proton + Nicotinamide adenine dinucleotide - reduced + trans-Hex-2-enoyl-[acyl-carrier protein] → Hexanoyl-ACP (n-C6:0ACP) + Nicotinamide adenine dinucleotide  (cytosol)

69. 3-oxoacyl-[acyl-carrier-protein] synthase (n-C8:0) (3OAS80), EC 2.3.1.41
   proton + Hexanoyl-ACP (n-C6:0ACP) + Malonyl-[acyl-carrier protein] → 3-Oxooctanoyl-[acyl-carrier protein] + acyl carrier protein + Carbon dioxide  (cytosol)
   Genes: SPAR84_RS05520 and SPAR84_RS05495

70. 3-oxoacyl-[acyl-carrier-protein] reductase (n-C8:0) (3OAR80), EC 1.1.1.100
   3-Oxooctanoyl-[acyl-carrier protein] + proton + Nicotinamide adenine dinucleotide phosphate - reduced ⇌ (R)-3-Hydroxyoctanoyl-[acyl-carrier protein] + Nicotinamide adenine dinucleotide phosphate  (cytosol)
   Genes: SPAR84_RS05515

71. 3-hydroxyacyl-[acyl-carrier-protein] dehydratase (n-C8:0) (3HAD80), EC 4.2.1.59
   (R)-3-Hydroxyoctanoyl-[acyl-carrier protein] → Water + trans-Oct-2-enoyl-[acyl-carrier protein]  (cytosol)

72. enoyl-[acyl-carrier-protein] reductase (NADH) (n-C8:0) (EAR80x), EC 1.3.1.9
   proton + Nicotinamide adenine dinucleotide - reduced + trans-Oct-2-enoyl-[acyl-carrier protein] → Nicotinamide adenine dinucleotide + Octanoyl-ACP (n-C8:0ACP)  (cytosol)

73. 3-oxoacyl-[acyl-carrier-protein] synthase (n-C10:0) (3OAS100), EC 2.3.1.41
   proton + Malonyl-[acyl-carrier protein] + Octanoyl-ACP (n-C8:0ACP) → 3-Oxodecanoyl-[acyl-carrier protein] + acyl carrier protein + Carbon dioxide  (cytosol)
   Genes: SPAR84_RS05520 and SPAR84_RS05495

74. 3-oxoacyl-[acyl-carrier-protein] reductase (n-C10:0) (3OAR100), EC 1.1.1.100
   3-Oxodecanoyl-[acyl-carrier protein] + proton + Nicotinamide adenine dinucleotide phosphate - reduced ⇌ (R)-3-Hydroxydecanoyl-[acyl-carrier protein] + Nicotinamide adenine dinucleotide phosphate  (cytosol)
   Genes: SPAR84_RS05515

75. 3-hydroxyacyl-[acyl-carrier-protein] dehydratase (n-C10:0) (3HAD100), EC 4.2.1.59
   (R)-3-Hydroxydecanoyl-[acyl-carrier protein] → Water + trans-Dec-2-enoyl-[acyl-carrier protein]  (cytosol)

76. enoyl-[acyl-carrier-protein] reductase (NADH) (n-C10:0) (EAR100x), EC 1.3.1.9
   proton + Nicotinamide adenine dinucleotide - reduced + trans-Dec-2-enoyl-[acyl-carrier protein] → Decanoyl-ACP (n-C10:0ACP) + Nicotinamide adenine dinucleotide  (cytosol)

77. 3-oxoacyl-[acyl-carrier-protein] synthase (n-C12:0) (3OAS120), EC 2.3.1.41
   Decanoyl-ACP (n-C10:0ACP) + proton + Malonyl-[acyl-carrier protein] → 3-Oxododecanoyl-[acyl-carrier protein] + acyl carrier protein + Carbon dioxide  (cytosol)
   Genes: SPAR84_RS05520 and SPAR84_RS05495

78. 3-oxoacyl-[acyl-carrier-protein] reductase (n-C12:0) (3OAR120), EC 1.1.1.100
   3-Oxododecanoyl-[acyl-carrier protein] + proton + Nicotinamide adenine dinucleotide phosphate - reduced ⇌ (R)-3-Hydroxydodecanoyl-[acyl-carrier protein] + Nicotinamide adenine dinucleotide phosphate  (cytosol)
   Genes: SPAR84_RS05515

79. 3-hydroxyacyl-[acyl-carrier-protein] dehydratase (n-C12:0) (3HAD120), EC 4.2.1.59
   (R)-3-Hydroxydodecanoyl-[acyl-carrier protein] → Water + trans-Dodec-2-enoyl-[acyl-carrier protein]  (cytosol)

80. enoyl-[acyl-carrier-protein] reductase (NADH) (n-C12:0) (EAR120x), EC 1.3.1.9
   proton + Nicotinamide adenine dinucleotide - reduced + trans-Dodec-2-enoyl-[acyl-carrier protein] → Dodecanoyl-ACP (n-C12:0ACP) + Nicotinamide adenine dinucleotide  (cytosol)

81. 3-oxoacyl-[acyl-carrier-protein] synthase (n-C14:0) (3OAS140), EC 2.3.1.41
   Dodecanoyl-ACP (n-C12:0ACP) + proton + Malonyl-[acyl-carrier protein] → 3-Oxotetradecanoyl-[acyl-carrier protein] + acyl carrier protein + Carbon dioxide  (cytosol)
   Genes: SPAR84_RS05520 and SPAR84_RS05495

82. 3-oxoacyl-[acyl-carrier-protein] reductase (n-C14:0) (3OAR140), EC 1.1.1.100
   3-Oxotetradecanoyl-[acyl-carrier protein] + proton + Nicotinamide adenine dinucleotide phosphate - reduced ⇌ (R)-3-Hydroxytetradecanoyl-[acyl-carrier protein] + Nicotinamide adenine dinucleotide phosphate  (cytosol)
   Genes: SPAR84_RS05515

83. 3-hydroxyacyl-[acyl-carrier-protein] dehydratase (n-C14:0) (3HAD140), EC 4.2.1.59
   (R)-3-Hydroxytetradecanoyl-[acyl-carrier protein] → Water + trans-Tetradec-2-enoyl-[acyl-carrier protein]  (cytosol)

84. enoyl-[acyl-carrier-protein] reductase (NADH) (n-C14:0) (EAR140x), EC 1.3.1.9
   proton + Nicotinamide adenine dinucleotide - reduced + trans-Tetradec-2-enoyl-[acyl-carrier protein] → Myristoyl-ACP (n-C14:0ACP) + Nicotinamide adenine dinucleotide  (cytosol)

85. 3-oxoacyl-[acyl-carrier-protein] synthase (n-C16:0) (3OAS160), EC 2.3.1.41
   proton + Malonyl-[acyl-carrier protein] + Myristoyl-ACP (n-C14:0ACP) → 3-Oxohexadecanoyl-[acyl-carrier protein] + acyl carrier protein + Carbon dioxide  (cytosol)
   Genes: SPAR84_RS05495 and SPAR84_RS05520

86. 3-oxoacyl-[acyl-carrier-protein] reductase (n-C16:0) (3OAR160), EC 1.1.1.100
   3-Oxohexadecanoyl-[acyl-carrier protein] + proton + Nicotinamide adenine dinucleotide phosphate - reduced ⇌ R-3-hydroxypalmitoyl-[acyl-carrier protein] + Nicotinamide adenine dinucleotide phosphate  (cytosol)
   Genes: SPAR84_RS05515

87. 3-hydroxyacyl-[acyl-carrier-protein] dehydratase (n-C16:0) (3HAD160), EC 4.2.1.59
   R-3-hydroxypalmitoyl-[acyl-carrier protein] → Water + trans-Hexadec-2-enoyl-[acyl-carrier protein]  (cytosol)

88. enoyl-[acyl-carrier-protein] reductase (NADH) (n-C16:0) (EAR160x), EC 1.3.1.9
   proton + Nicotinamide adenine dinucleotide - reduced + trans-Hexadec-2-enoyl-[acyl-carrier protein] → Nicotinamide adenine dinucleotide + Palmitoyl-ACP (n-C16:0ACP)  (cytosol)

89. 3-oxoacyl-[acyl-carrier-protein] synthase (n-C18:0) (3OAS180), EC 2.3.1.41
   proton + Malonyl-[acyl-carrier protein] + Palmitoyl-ACP (n-C16:0ACP) → 3-Oxooctadecanoyl-[acyl-carrier protein] + acyl carrier protein + Carbon dioxide  (cytosol)
   Genes: SPAR84_RS05520 and SPAR84_RS05495

90. 3-oxoacyl-[acyl-carrier-protein] reductase (n-C18:0) (3OAR180), EC 1.1.1.100
   3-Oxooctadecanoyl-[acyl-carrier protein] + proton + Nicotinamide adenine dinucleotide phosphate - reduced ⇌ (R)-3-Hydroxyoctadecanoyl-[acyl-carrier protein] + Nicotinamide adenine dinucleotide phosphate  (cytosol)
   Genes: SPAR84_RS05515

91. 3-hydroxyacyl-[acyl-carrier-protein] dehydratase (n-C18:0) (3HAD180), EC 4.2.1.59
   (R)-3-Hydroxyoctadecanoyl-[acyl-carrier protein] → Water + trans-octadec-2-enoyl-[acyl-carrier protein]  (cytosol)

92. enoyl-[acyl-carrier-protein] reductase (NADH) (n-C18:0) (EAR180x), EC 1.3.1.9
   proton + Nicotinamide adenine dinucleotide - reduced + trans-octadec-2-enoyl-[acyl-carrier protein] → Nicotinamide adenine dinucleotide + Octadecanoyl-ACP (n-C18:0ACP)  (cytosol)

Genes: SPAR84_RS05515, SPAR84_RS05520, SPAR84_RS05495